1048264.3 (emmamglass/PATHGENN): Thiamine metabolism
Organism: Streptococcus pyogenes HKU QMH11M0907901
3 reactions and 4 genes.
The model file names no subsystems; reactions are grouped by the subsystem or pathway that their identifiers have in BiGG, VMH, KEGG or MetaCyc, so a group may be only a fragment of its pathway.
Gene identifiers with a prefix, such as spg:SpyM3_0193, appear to be sequence matches in KEGG and can belong to other species.

reaction | equation | compartment | EC | gene rule | PMID
rxn32226_c: Thiamine Pyrophosphokinase | Thiamin + ATP <-> AMP + TPP + H+ | cytosol | 2.7.6.2 | spg:SpyM3_0193 | -
rxn31790_c: Thiamin Diphosphate Phosphohydrolase | H2O + TPP <-> Phosphate + H+ + Thiamine phosphate | cytosol | 3.6.1.15 | strm:M444_22875 or psuu:Psuf_007680 or spi:MGAS10750_Spy0218 | -
rxn33098_c: Rxnqt-4191.D | Thiamine phosphate + H2O -> Phosphate + H+ + Thiamin | cytosol | 3.1.3.-, 3.1.3.100, 3.1.3.2 | strm:M444_22875 or psuu:Psuf_007680 or spi:MGAS10750_Spy0218 | -

Genes: spg:SpyM3_0193, strm:M444_22875, psuu:Psuf_007680, spi:MGAS10750_Spy0218